KBase model GCF_001187595.1: Alanine, aspartate and glutamate metabolism
Organism: Anoxybacillus gonensis
13 reactions and 20 genes.
The model file names no subsystems; reactions are grouped by the subsystem or pathway that their identifiers have in BiGG, VMH, KEGG or MetaCyc, so a group may be only a fragment of its pathway.

reaction | equation | compartment | EC | gene rule | PMID
rxn00262_c0: L-Aspartic acid:oxygen oxidoreductase (deaminating) | H2O + O2 + L-Aspartate → NH3 + H2O2 + Oxaloacetate | cytosol | 1.4.3.16, 1.4.3.2 | AFK25_RS10865 | -
rxn00260_c0: L-Aspartate:2-oxoglutarate aminotransferase | 2-Oxoglutarate + L-Aspartate ⇌ L-Glutamate + Oxaloacetate | cytosol | 2.6.1.1 | AFK25_RS08730 and AFK25_RS06225 | -
rxn00555_c0: L-glutamine:D-fructose-6-phosphate isomerase (deaminating) | L-Glutamine + D-fructose-6-phosphate ⇌ L-Glutamate + D-Glucosamine phosphate | cytosol | 2.6.1.16 | AFK25_RS00905 | -
rxn00503_c0: (S)-1-pyrroline-5-carboxylate:NAD+ oxidoreductase | 2 H2O + NAD + 1-Pyrroline-5-carboxylate ⇌ NADH + L-Glutamate + H+ | cytosol | 1.5.1.12 | AFK25_RS05995 and AFK25_RS01380 | -
rxn00182_c0: L-Glutamate:NAD+ oxidoreductase (deaminating) | H2O + NAD + L-Glutamate ⇌ NADH + NH3 + 2-Oxoglutarate + H+ | cytosol | 1.4.1.2, 1.4.1.3, 1.4.1.4 | AFK25_RS09045 | -
rxn01204_c0: 4-Aminobutanoate:2-oxoglutarate aminotransferase | 2-Oxoglutarate + GABA ⇌ L-Glutamate + 4-Oxobutanoate | cytosol | 2.6.1.19 | AFK25_RS08280 and AFK25_RS10850 | -
rxn00187_c0: L-Glutamate:ammonia ligase (ADP-forming) | ATP + NH3 + L-Glutamate → ADP + Phosphate + L-Glutamine + H+ | cytosol | 6.3.1.2 | AFK25_RS06840 and AFK25_RS07475 | -
rxn00085_c0: L-Glutamate:NADP+ oxidoreductase (transaminating) | NADP + 2 L-Glutamate ⇌ NADPH + 2-Oxoglutarate + L-Glutamine + H+ | cytosol | 1.4.1.13 | AFK25_RS06900 and AFK25_RS13495 and AFK25_RS08310 and AFK25_RS01955 and AFK25_RS08305 | -
rxn00416_c0: L-aspartate:L-glutamine amido-ligase (AMP-forming) | H2O + ATP + L-Aspartate + L-Glutamine → PPi + AMP + L-Glutamate + 2 H+ + L-Asparagine | cytosol | 6.3.5.4 | - | -
rxn00278_c0: L-Alanine:NAD+ oxidoreductase (deaminating) | H2O + NAD + L-Alanine ⇌ NADH + NH3 + Pyruvate + H+ | cytosol | 1.4.1.1 | AFK25_RS14230 | -
rxn01434_c0: L-Citrulline:L-aspartate ligase (AMP-forming) | ATP + L-Aspartate + Citrulline ⇌ PPi + AMP + 2 H+ + L-Argininosuccinate | cytosol | 6.3.4.5 | AFK25_RS11700 | -
rxn00802_c0: 2-(Nomega-L-arginino)succinate arginine-lyase (fumarate-forming) | L-Argininosuccinate ⇌ L-Arginine + Fumarate | cytosol | 4.3.2.1 | AFK25_RS11695 | -
rxn00347_c0: L-Aspartate ammonia-lyase | L-Aspartate ⇌ NH3 + Fumarate | cytosol | 3.5.1.38, 4.3.1.1 | AFK25_RS04165 | -